# Cyanoamino acid metabolism - Escherichia coli O55:H7 RM12579 (EPEC)
KEGG pathway elr00460
Organism: Escherichia coli O55:H7 RM12579 (EPEC) (Prokaryotes > Bacteria > Enterobacteria > Escherichia)
Projected from a reference pathway through KEGG orthologs, so not all of it need apply to this organism.
Only part of this genome's gene assignments is listed here.
Class: Metabolism > Metabolism of other amino acids

Reactions
* L-Aspartate => L-Asparagine. ATP + L-Aspartate + Ammonia <=> AMP + Diphosphate + L-Asparagine (R00483, EC 6.3.1.1). Catalysed by aspartate--ammonia ligase: ECO55CA74_21810.
* L-Asparagine => L-Aspartate. L-Asparagine + H2O <=> L-Aspartate + Ammonia (R00485, EC 3.5.1.1). Catalysed by L-asparaginase: ansA (ECO55CA74_10640), ansB (ECO55CA74_17240); L-asparaginase / beta-aspartyl-peptidase: ECO55CA74_05135.
* 3-Cyano-L-alanine => gamma-Glutamyl-beta-cyanoalanine. 3-Cyano-L-alanine + L-Glutamate <=> gamma-Glutamyl-beta-cyanoalanine + H2O (R03970, EC 2.3.2.2). Catalysed by gamma-glutamyltranspeptidase / glutathione hydrolase: ggt (ECO55CA74_19815).
* 3-Aminopropiononitrile => gamma-Glutamyl-beta-aminopropiononitrile. 3-Aminopropiononitrile + L-Glutamate <=> gamma-Glutamyl-beta-aminopropiononitrile + H2O (R03971, EC 2.3.2.2). Catalysed by gamma-glutamyltranspeptidase / glutathione hydrolase: ggt.
* Dhurrin => (S)-4-Hydroxymandelonitrile. Dhurrin + H2O <=> (S)-4-Hydroxymandelonitrile + beta-D-Glucose (R10035, EC 3.2.1.21). Catalysed by beta-glucosidase: ECO55CA74_13200.
* Glycine <=> L-Serine. 5,10-Methylenetetrahydrofolate + Glycine + H2O <=> Tetrahydrofolate + L-Serine (R00945, EC 2.1.2.1). Catalysed by glycine hydroxymethyltransferase: glyA (ECO55CA74_15250).
* Prunasin => Mandelonitrile. Prunasin + H2O <=> Mandelonitrile + D-Glucose (R02558, EC 3.2.1.21). Catalysed by beta-glucosidase: ECO55CA74_13200.
* Amygdalin => Prunasin. Prunasin + D-Glucose <=> Amygdalin + H2O (R02985, EC 3.2.1.21). Catalysed by beta-glucosidase: ECO55CA74_13200.
* Lotaustralin => (2R)-2-Hydroxy-2-methylbutanenitrile. Lotaustralin + H2O <=> (2R)-2-Hydroxy-2-methylbutanenitrile + beta-D-Glucose (R10039, EC 3.2.1.21). Catalysed by beta-glucosidase: ECO55CA74_13200.
* Linamarin => Acetone cyanohydrin. Linamarin + H2O <=> Acetone cyanohydrin + beta-D-Glucose (R10040, EC 3.2.1.21). Catalysed by beta-glucosidase: ECO55CA74_13200.
